Histidine metabolism in Lachnospiraceae bacterium 1_4_56FAA
Subsystem of 658655.0 (lanl/friendlyNets), a genome-scale metabolic model of Lachnospiraceae bacterium 1_4_56FAA. It holds 11 reactions and 12 genes.
The model file names no subsystems; reactions are grouped by the subsystem or pathway that their identifiers have in BiGG, VMH, KEGG or MetaCyc, so a group may be only a fragment of its pathway.

reaction | equation | compartment | EC | gene rule | PMID
rxn02320_c0: 5-Amino-2-oxopentanoate:2-oxoglutarate aminotransferase | L-histidinol-phosphate + 2-Oxoglutarate <=> imidazole acetol-phosphate + L-Glutamate | cytosol | 2.6.1.9 | EGN31687.1 | -
rxn00789_c0: 1-(5-phospho-D-ribosyl)-ATP:diphosphate phospho-alpha-D-ribosyl-transferase | ATP + PRPP => Phosphoribosyl-ATP + PPi + H+ | cytosol | 2.4.2.17 | EGN33664.1 or EGN33665.1 or EGN33666.1 | -
rxn02834_c0: Phosphoribosyl-ATP pyrophosphohydrolase | H2O + Phosphoribosyl-ATP => PPi + 2 H+ + Phosphoribosyl-AMP | cytosol | 3.6.1.31 | EGN33669.1 | -
rxn02835_c0: 1-(5-phospho-D-ribosyl)-AMP 1,6-hydrolase | Phosphoribosyl-AMP + H2O <=> phosphoribosylformiminoaicar-phosphate | cytosol | 3.5.4.19 | EGN33669.1 | -
rxn03175_c0: N-(5'-Phospho-D-ribosylformimino)-5-amino-1- (5''-phospho-D-ribosyl)-4-imidazolecarboxamide ketol-isomerase | H+ + phosphoribosylformiminoaicar-phosphate <=> phosphoribulosylformimino-AICAR-phosphate | cytosol | 5.3.1.16 | EGN37430.1 | -
rxn03135_c0: Imidazole-glycerol-3-phosphate synthase | L-Glutamine + phosphoribulosylformimino-AICAR-phosphate => D-erythro-imidazol-glycerol-phosphate + AICAR + L-Glutamate + 2 H+ | cytosol | 2.4.2.-, 4.1.3.-, 4.3.2.10 | EGN36648.1 or EGN36649.1 | -
rxn02473_c0: D-erythro-1-(Imidazol-4-yl)glycerol 3-phosphate hydro-lyase | D-erythro-imidazol-glycerol-phosphate => H2O + imidazole acetol-phosphate | cytosol | 4.2.1.19 | EGN33668.1 | -
rxn02160_c0: L-Histidinol-phosphate phosphohydrolase | H2O + L-histidinol-phosphate => L-Histidinol + Phosphate | cytosol | 3.1.3.15 | EGN36241.1 | -
rxn02159_c0: L-Histidinol:NAD+ oxidoreductase | NAD + L-Histidinol <=> L-Histidinal + NADH + H+ | cytosol | 1.1.1.23 | EGN33667.1 | -
rxn00863_c0: L-Histidinal:NAD+ oxidoreductase | H2O + NAD + L-Histidinal => L-Histidine + NADH + 2 H+ | cytosol | 1.1.1.23 | EGN33667.1 | -
rxn02853_c0: Imidazole acetaldehyde:NAD+ oxidoreductase | Imidazole acetaldehyde + H2O + NAD => 4-Imidazoleacetate + NADH + 2 H+ | cytosol | 1.2.1.3 | EGN36763.1 | -

Genes: EGN31687.1, EGN33664.1, EGN33665.1, EGN33666.1, EGN36241.1, EGN33667.1, EGN33669.1, EGN37430.1, EGN36648.1, EGN36649.1, EGN36763.1, EGN33668.1